Novobiocin biosynthesis - Dehalococcoides mccartyi GY50
KEGG pathway dmg00401
Organism: Dehalococcoides mccartyi GY50 (Prokaryotes > Bacteria > Chloroflexota > Dehalococcoides)
Derived from the reference map by orthology, which does not show that the pathway is active here.
Class: Metabolism > Biosynthesis of other secondary metabolites

[Reactions]
  L-Tyrosine <=> 3-(4-Hydroxyphenyl)pyruvate. L-Tyrosine + 2-Oxoglutarate <=> 3-(4-Hydroxyphenyl)pyruvate + L-Glutamate (R00734, EC 2.6.1.9). Catalysed by histidinol-phosphate aminotransferase: hisC (GY50_0580), hisC (GY50_0757).
  Prephenate => 3-(4-Hydroxyphenyl)pyruvate. Prephenate + NAD+ <=> 3-(4-Hydroxyphenyl)pyruvate + CO2 + NADH + H+ (R01728, EC 1.3.1.12). Catalysed by prephenate dehydrogenase: tyrA (GY50_0385).
